Biosynthesis of steroids in Arabidopsis thaliana
Subsystem of AraGEM (desmondlun/MOST), a genome-scale metabolic model of Arabidopsis thaliana. It holds 54 reactions and 115 genes.

1. C-8,7 sterol isomerase (R04671_c), EC 5.3.3.5
   4alpha-Methylcholesta-8-en-3beta-ol → Methostenol  (cytosol)
   Genes: HYD1 [AT1G20050]

2. phytoene dehydrogenase, chloroplast / phytoene desaturase (PDS) (R04786_c), EC 1.14.99.-
   Phytoene → Phytofluene + Hydrogen  (cytosol)
   Genes: PDS3 [AT4G14210]

3. phytoene dehydrogenase, chloroplast / phytoene desaturase (PDS) (R04787_c), EC 1.14.99.-
   Phytofluene ⇌ zeta-Carotene  (cytosol)
   Genes: PDS3 [AT4G14210]

4. zeta-carotene desaturase (ZDS1) / carotene 7,8-desaturase (R04798_c), EC 1.14.99.30
   zeta-Carotene → Neurosporene + Hydrogen  (cytosol)
   Genes: ZDS [AT3G04870]

5. zeta-carotene desaturase (ZDS1) / carotene 7,8-desaturase (R04800_c), EC 1.14.99.30
   Neurosporene + Reduced acceptor + Oxygen_c → Lycopene + Acceptor + 2 H2O_c  (cytosol)
   Genes: ZDS [AT3G04870]

6. lycopene beta cyclase (LYC) (R04801_c), EC 1.14.-.-
   Neurosporene + Acceptor + H+_c → beta-Zeacarotene + Reduced acceptor  (cytosol)
   Genes: CYP78A8 [AT1G01190] or CYP86A4 [AT1G01600] or CYP77B1 [AT1G11600] or CYP71A18 [AT1G11610] or CYP71B28 [AT1G13090] or CYP71B29 [AT1G13100] or CYP78A5 [AT1G13710] or CYP71A12 [AT2G30750] or CYP71A13 [AT2G30770] or LYC [AT3G10230] or CYP90D1 [AT3G13730] or CYP71B16 [AT3G26150] or CYP71B17 [AT3G26160] or CYP71B19 [AT3G26170] or CYP71B21 [AT3G26190] or CYP71B22 [AT3G26200] or CYP71B23 [AT3G26210] or CYP71B3 [AT3G26220] or CYP71B24 [AT3G26230] or CYP71B25 [AT3G26270] or CYP71B4 [AT3G26280] or CYP71B26 [AT3G26290] or CYP71B34 [AT3G26300] or CYP71B35 [AT3G26310] or CYP71B36 [AT3G26320] or PAD3 [AT3G26830] or BR6OX2 [AT3G30180] or CYP71B38 [AT3G44250] or BT2 [AT3G48360] or CYP76G1 [AT3G52970] or CYP71B5 [AT3G53280] or CYP71B30P [AT3G53290] or CYP71B31 [AT3G53300] or CYP94D2 [AT3G56630] or DES-1-LIKE [AT4G04930] or CYP71A19 [AT4G13290] or CYP71A20 [AT4G13310] or CYP705A2 [AT4G15350] or CYP705A3 [AT4G15360] or CYP82C4 [AT4G31940] or FAH1 [AT4G36220] or ROT3 [AT4G36380] or CYP81H1 [AT4G37310] or CYP81D5 [AT4G37320] or CYP81D4 [AT4G37330] or CYP81D3 [AT4G37340] or CYP81D2 [AT4G37360] or CYP81D8 [AT4G37370] or CYP81F3 [AT4G37400] or CYP81F4 [AT4G37410] or CYP91A2 [AT4G37430] or CYP84A4 [AT5G04330] or CYP77A9 [AT5G04630] or CYP77A4 [AT5G04660] or CPD [AT5G05690] or CYP78A7 [AT5G09970] or CYP86B1 [AT5G23190] or CYP71A15 [AT5G24950] or CYP71A14 [AT5G24960] or CYP71B11 [AT5G25120] or CYP71B12 [AT5G25130] or CYP71B13 [AT5G25140] or CYP71B14 [AT5G25180] or CYP81D1 [AT5G36220] or BR6OX1 [AT5G38970] or CYP71A16 [AT5G42590] or CYP96A4 [AT5G52320] or LUT2 [AT5G57030] or CYP81F2 [AT5G57220] or CYP71B10 [AT5G57260] or CYP86A1 [AT5G58860]

7. lycopene beta cyclase (LYC) (R03824_c), EC 1.14.-.-
   gamma-Carotene + Reduced acceptor + H+_c → beta-Carotene + Acceptor  (cytosol)
   Genes: CYP78A8 [AT1G01190] or CYP86A4 [AT1G01600] or CYP77B1 [AT1G11600] or CYP71A18 [AT1G11610] or CYP71B28 [AT1G13090] or CYP71B29 [AT1G13100] or CYP78A5 [AT1G13710] or CYP71A12 [AT2G30750] or CYP71A13 [AT2G30770] or LYC [AT3G10230] or CYP90D1 [AT3G13730] or CYP71B16 [AT3G26150] or CYP71B17 [AT3G26160] or CYP71B19 [AT3G26170] or CYP71B21 [AT3G26190] or CYP71B22 [AT3G26200] or CYP71B23 [AT3G26210] or CYP71B3 [AT3G26220] or CYP71B24 [AT3G26230] or CYP71B25 [AT3G26270] or CYP71B4 [AT3G26280] or CYP71B26 [AT3G26290] or CYP71B34 [AT3G26300] or CYP71B35 [AT3G26310] or CYP71B36 [AT3G26320] or PAD3 [AT3G26830] or BR6OX2 [AT3G30180] or CYP71B38 [AT3G44250] or BT2 [AT3G48360] or CYP76G1 [AT3G52970] or CYP71B5 [AT3G53280] or CYP71B30P [AT3G53290] or CYP71B31 [AT3G53300] or CYP94D2 [AT3G56630] or DES-1-LIKE [AT4G04930] or CYP71A19 [AT4G13290] or CYP71A20 [AT4G13310] or CYP705A2 [AT4G15350] or CYP705A3 [AT4G15360] or CYP82C4 [AT4G31940] or FAH1 [AT4G36220] or ROT3 [AT4G36380] or CYP81H1 [AT4G37310] or CYP81D5 [AT4G37320] or CYP81D4 [AT4G37330] or CYP81D3 [AT4G37340] or CYP81D2 [AT4G37360] or CYP81D8 [AT4G37370] or CYP81F3 [AT4G37400] or CYP81F4 [AT4G37410] or CYP91A2 [AT4G37430] or CYP84A4 [AT5G04330] or CYP77A9 [AT5G04630] or CYP77A4 [AT5G04660] or CPD [AT5G05690] or CYP78A7 [AT5G09970] or CYP86B1 [AT5G23190] or CYP71A15 [AT5G24950] or CYP71A14 [AT5G24960] or CYP71B11 [AT5G25120] or CYP71B12 [AT5G25130] or CYP71B13 [AT5G25140] or CYP71B14 [AT5G25180] or CYP81D1 [AT5G36220] or BR6OX1 [AT5G38970] or CYP71A16 [AT5G42590] or CYP96A4 [AT5G52320] or LUT2 [AT5G57030] or CYP81F2 [AT5G57220] or CYP71B10 [AT5G57260] or CYP86A1 [AT5G58860]

8. zeta-carotene desaturase (ZDS1) / carotene 7,8-desaturase (R04803_c), EC 1.14.99.30
   beta-Zeacarotene + Acceptor → gamma-Carotene + Hydrogen + Reduced acceptor  (cytosol)
   Genes: ZDS [AT3G04870]

9. lycopene beta cyclase (LYC) (R05341_c), EC 1.14.-.-
   Lycopene ⇌ gamma-Carotene  (cytosol)
   Genes: CYP78A8 [AT1G01190] or CYP86A4 [AT1G01600] or CYP77B1 [AT1G11600] or CYP71A18 [AT1G11610] or CYP71B28 [AT1G13090] or CYP71B29 [AT1G13100] or CYP78A5 [AT1G13710] or CYP71A12 [AT2G30750] or CYP71A13 [AT2G30770] or LYC [AT3G10230] or CYP90D1 [AT3G13730] or CYP71B16 [AT3G26150] or CYP71B17 [AT3G26160] or CYP71B19 [AT3G26170] or CYP71B21 [AT3G26190] or CYP71B22 [AT3G26200] or CYP71B23 [AT3G26210] or CYP71B3 [AT3G26220] or CYP71B24 [AT3G26230] or CYP71B25 [AT3G26270] or CYP71B4 [AT3G26280] or CYP71B26 [AT3G26290] or CYP71B34 [AT3G26300] or CYP71B35 [AT3G26310] or CYP71B36 [AT3G26320] or PAD3 [AT3G26830] or BR6OX2 [AT3G30180] or CYP71B38 [AT3G44250] or BT2 [AT3G48360] or CYP76G1 [AT3G52970] or CYP71B5 [AT3G53280] or CYP71B30P [AT3G53290] or CYP71B31 [AT3G53300] or CYP94D2 [AT3G56630] or DES-1-LIKE [AT4G04930] or CYP71A19 [AT4G13290] or CYP71A20 [AT4G13310] or CYP705A2 [AT4G15350] or CYP705A3 [AT4G15360] or CYP82C4 [AT4G31940] or FAH1 [AT4G36220] or ROT3 [AT4G36380] or CYP81H1 [AT4G37310] or CYP81D5 [AT4G37320] or CYP81D4 [AT4G37330] or CYP81D3 [AT4G37340] or CYP81D2 [AT4G37360] or CYP81D8 [AT4G37370] or CYP81F3 [AT4G37400] or CYP81F4 [AT4G37410] or CYP91A2 [AT4G37430] or CYP84A4 [AT5G04330] or CYP77A9 [AT5G04630] or CYP77A4 [AT5G04660] or CPD [AT5G05690] or CYP78A7 [AT5G09970] or CYP86B1 [AT5G23190] or CYP71A15 [AT5G24950] or CYP71A14 [AT5G24960] or CYP71B11 [AT5G25120] or CYP71B12 [AT5G25130] or CYP71B13 [AT5G25140] or CYP71B14 [AT5G25180] or CYP81D1 [AT5G36220] or BR6OX1 [AT5G38970] or CYP71A16 [AT5G42590] or CYP96A4 [AT5G52320] or LUT2 [AT5G57030] or CYP81F2 [AT5G57220] or CYP71B10 [AT5G57260] or CYP86A1 [AT5G58860]

10. lycopene epsilon cyclase (R06965_c), EC 1.14.-.-
   gamma-Carotene → alpha-Carotene  (cytosol)
   Genes: CYP78A8 [AT1G01190] or CYP86A4 [AT1G01600] or CYP77B1 [AT1G11600] or CYP71A18 [AT1G11610] or CYP71B28 [AT1G13090] or CYP71B29 [AT1G13100] or CYP78A5 [AT1G13710] or CYP71A12 [AT2G30750] or CYP71A13 [AT2G30770] or LYC [AT3G10230] or CYP90D1 [AT3G13730] or CYP71B16 [AT3G26150] or CYP71B17 [AT3G26160] or CYP71B19 [AT3G26170] or CYP71B21 [AT3G26190] or CYP71B22 [AT3G26200] or CYP71B23 [AT3G26210] or CYP71B3 [AT3G26220] or CYP71B24 [AT3G26230] or CYP71B25 [AT3G26270] or CYP71B4 [AT3G26280] or CYP71B26 [AT3G26290] or CYP71B34 [AT3G26300] or CYP71B35 [AT3G26310] or CYP71B36 [AT3G26320] or PAD3 [AT3G26830] or BR6OX2 [AT3G30180] or CYP71B38 [AT3G44250] or BT2 [AT3G48360] or CYP76G1 [AT3G52970] or CYP71B5 [AT3G53280] or CYP71B30P [AT3G53290] or CYP71B31 [AT3G53300] or CYP94D2 [AT3G56630] or DES-1-LIKE [AT4G04930] or CYP71A19 [AT4G13290] or CYP71A20 [AT4G13310] or CYP705A2 [AT4G15350] or CYP705A3 [AT4G15360] or CYP82C4 [AT4G31940] or FAH1 [AT4G36220] or ROT3 [AT4G36380] or CYP81H1 [AT4G37310] or CYP81D5 [AT4G37320] or CYP81D4 [AT4G37330] or CYP81D3 [AT4G37340] or CYP81D2 [AT4G37360] or CYP81D8 [AT4G37370] or CYP81F3 [AT4G37400] or CYP81F4 [AT4G37410] or CYP91A2 [AT4G37430] or CYP84A4 [AT5G04330] or CYP77A9 [AT5G04630] or CYP77A4 [AT5G04660] or CPD [AT5G05690] or CYP78A7 [AT5G09970] or CYP86B1 [AT5G23190] or CYP71A15 [AT5G24950] or CYP71A14 [AT5G24960] or CYP71B11 [AT5G25120] or CYP71B12 [AT5G25130] or CYP71B13 [AT5G25140] or CYP71B14 [AT5G25180] or CYP81D1 [AT5G36220] or BR6OX1 [AT5G38970] or CYP71A16 [AT5G42590] or CYP96A4 [AT5G52320] or LUT2 [AT5G57030] or CYP81F2 [AT5G57220] or CYP71B10 [AT5G57260] or CYP86A1 [AT5G58860]

11. lycopene epsilon cyclase (R06963_c), EC 1.14.-.-
   Lycopene → delta-Carotene  (cytosol)
   Genes: CYP78A8 [AT1G01190] or CYP86A4 [AT1G01600] or CYP77B1 [AT1G11600] or CYP71A18 [AT1G11610] or CYP71B28 [AT1G13090] or CYP71B29 [AT1G13100] or CYP78A5 [AT1G13710] or CYP71A12 [AT2G30750] or CYP71A13 [AT2G30770] or LYC [AT3G10230] or CYP90D1 [AT3G13730] or CYP71B16 [AT3G26150] or CYP71B17 [AT3G26160] or CYP71B19 [AT3G26170] or CYP71B21 [AT3G26190] or CYP71B22 [AT3G26200] or CYP71B23 [AT3G26210] or CYP71B3 [AT3G26220] or CYP71B24 [AT3G26230] or CYP71B25 [AT3G26270] or CYP71B4 [AT3G26280] or CYP71B26 [AT3G26290] or CYP71B34 [AT3G26300] or CYP71B35 [AT3G26310] or CYP71B36 [AT3G26320] or PAD3 [AT3G26830] or BR6OX2 [AT3G30180] or CYP71B38 [AT3G44250] or BT2 [AT3G48360] or CYP76G1 [AT3G52970] or CYP71B5 [AT3G53280] or CYP71B30P [AT3G53290] or CYP71B31 [AT3G53300] or CYP94D2 [AT3G56630] or DES-1-LIKE [AT4G04930] or CYP71A19 [AT4G13290] or CYP71A20 [AT4G13310] or CYP705A2 [AT4G15350] or CYP705A3 [AT4G15360] or CYP82C4 [AT4G31940] or FAH1 [AT4G36220] or ROT3 [AT4G36380] or CYP81H1 [AT4G37310] or CYP81D5 [AT4G37320] or CYP81D4 [AT4G37330] or CYP81D3 [AT4G37340] or CYP81D2 [AT4G37360] or CYP81D8 [AT4G37370] or CYP81F3 [AT4G37400] or CYP81F4 [AT4G37410] or CYP91A2 [AT4G37430] or CYP84A4 [AT5G04330] or CYP77A9 [AT5G04630] or CYP77A4 [AT5G04660] or CPD [AT5G05690] or CYP78A7 [AT5G09970] or CYP86B1 [AT5G23190] or CYP71A15 [AT5G24950] or CYP71A14 [AT5G24960] or CYP71B11 [AT5G25120] or CYP71B12 [AT5G25130] or CYP71B13 [AT5G25140] or CYP71B14 [AT5G25180] or CYP81D1 [AT5G36220] or BR6OX1 [AT5G38970] or CYP71A16 [AT5G42590] or CYP96A4 [AT5G52320] or LUT2 [AT5G57030] or CYP81F2 [AT5G57220] or CYP71B10 [AT5G57260] or CYP86A1 [AT5G58860]

12. lycopene beta cyclase (LYC) (R06962_c), EC 1.14.-.-
   delta-Carotene → alpha-Carotene  (cytosol)
   Genes: CYP78A8 [AT1G01190] or CYP86A4 [AT1G01600] or CYP77B1 [AT1G11600] or CYP71A18 [AT1G11610] or CYP71B28 [AT1G13090] or CYP71B29 [AT1G13100] or CYP78A5 [AT1G13710] or CYP71A12 [AT2G30750] or CYP71A13 [AT2G30770] or LYC [AT3G10230] or CYP90D1 [AT3G13730] or CYP71B16 [AT3G26150] or CYP71B17 [AT3G26160] or CYP71B19 [AT3G26170] or CYP71B21 [AT3G26190] or CYP71B22 [AT3G26200] or CYP71B23 [AT3G26210] or CYP71B3 [AT3G26220] or CYP71B24 [AT3G26230] or CYP71B25 [AT3G26270] or CYP71B4 [AT3G26280] or CYP71B26 [AT3G26290] or CYP71B34 [AT3G26300] or CYP71B35 [AT3G26310] or CYP71B36 [AT3G26320] or PAD3 [AT3G26830] or BR6OX2 [AT3G30180] or CYP71B38 [AT3G44250] or BT2 [AT3G48360] or CYP76G1 [AT3G52970] or CYP71B5 [AT3G53280] or CYP71B30P [AT3G53290] or CYP71B31 [AT3G53300] or CYP94D2 [AT3G56630] or DES-1-LIKE [AT4G04930] or CYP71A19 [AT4G13290] or CYP71A20 [AT4G13310] or CYP705A2 [AT4G15350] or CYP705A3 [AT4G15360] or CYP82C4 [AT4G31940] or FAH1 [AT4G36220] or ROT3 [AT4G36380] or CYP81H1 [AT4G37310] or CYP81D5 [AT4G37320] or CYP81D4 [AT4G37330] or CYP81D3 [AT4G37340] or CYP81D2 [AT4G37360] or CYP81D8 [AT4G37370] or CYP81F3 [AT4G37400] or CYP81F4 [AT4G37410] or CYP91A2 [AT4G37430] or CYP84A4 [AT5G04330] or CYP77A9 [AT5G04630] or CYP77A4 [AT5G04660] or CPD [AT5G05690] or CYP78A7 [AT5G09970] or CYP86B1 [AT5G23190] or CYP71A15 [AT5G24950] or CYP71A14 [AT5G24960] or CYP71B11 [AT5G25120] or CYP71B12 [AT5G25130] or CYP71B13 [AT5G25140] or CYP71B14 [AT5G25180] or CYP81D1 [AT5G36220] or BR6OX1 [AT5G38970] or CYP71A16 [AT5G42590] or CYP96A4 [AT5G52320] or LUT2 [AT5G57030] or CYP81F2 [AT5G57220] or CYP71B10 [AT5G57260] or CYP86A1 [AT5G58860]

13. lycopene epsilon cyclase (R06960_c), EC 1.14.-.-
   Neurosporene → alpha-Zeacarotene  (cytosol)
   Genes: CYP78A8 [AT1G01190] or CYP86A4 [AT1G01600] or CYP77B1 [AT1G11600] or CYP71A18 [AT1G11610] or CYP71B28 [AT1G13090] or CYP71B29 [AT1G13100] or CYP78A5 [AT1G13710] or CYP71A12 [AT2G30750] or CYP71A13 [AT2G30770] or LYC [AT3G10230] or CYP90D1 [AT3G13730] or CYP71B16 [AT3G26150] or CYP71B17 [AT3G26160] or CYP71B19 [AT3G26170] or CYP71B21 [AT3G26190] or CYP71B22 [AT3G26200] or CYP71B23 [AT3G26210] or CYP71B3 [AT3G26220] or CYP71B24 [AT3G26230] or CYP71B25 [AT3G26270] or CYP71B4 [AT3G26280] or CYP71B26 [AT3G26290] or CYP71B34 [AT3G26300] or CYP71B35 [AT3G26310] or CYP71B36 [AT3G26320] or PAD3 [AT3G26830] or BR6OX2 [AT3G30180] or CYP71B38 [AT3G44250] or BT2 [AT3G48360] or CYP76G1 [AT3G52970] or CYP71B5 [AT3G53280] or CYP71B30P [AT3G53290] or CYP71B31 [AT3G53300] or CYP94D2 [AT3G56630] or DES-1-LIKE [AT4G04930] or CYP71A19 [AT4G13290] or CYP71A20 [AT4G13310] or CYP705A2 [AT4G15350] or CYP705A3 [AT4G15360] or CYP82C4 [AT4G31940] or FAH1 [AT4G36220] or ROT3 [AT4G36380] or CYP81H1 [AT4G37310] or CYP81D5 [AT4G37320] or CYP81D4 [AT4G37330] or CYP81D3 [AT4G37340] or CYP81D2 [AT4G37360] or CYP81D8 [AT4G37370] or CYP81F3 [AT4G37400] or CYP81F4 [AT4G37410] or CYP91A2 [AT4G37430] or CYP84A4 [AT5G04330] or CYP77A9 [AT5G04630] or CYP77A4 [AT5G04660] or CPD [AT5G05690] or CYP78A7 [AT5G09970] or CYP86B1 [AT5G23190] or CYP71A15 [AT5G24950] or CYP71A14 [AT5G24960] or CYP71B11 [AT5G25120] or CYP71B12 [AT5G25130] or CYP71B13 [AT5G25140] or CYP71B14 [AT5G25180] or CYP81D1 [AT5G36220] or BR6OX1 [AT5G38970] or CYP71A16 [AT5G42590] or CYP96A4 [AT5G52320] or LUT2 [AT5G57030] or CYP81F2 [AT5G57220] or CYP71B10 [AT5G57260] or CYP86A1 [AT5G58860]

14. zeta-carotene desaturase (ZDS1) / carotene 7,8-desaturase (R06961_c), EC 1.14.99.30
   alpha-Zeacarotene → delta-Carotene  (cytosol)
   Genes: ZDS [AT3G04870]

15. C-8,7 sterol isomerase (R04804_c), EC 5.3.3.5
   Zymosterol → 5alpha-Cholesta-7,24-dien-3beta-ol  (cytosol)
   Genes: HYD1 [AT1G20050]

16. 4-diphosphocytidyl-2-C-methyl-D-erythritol kinase (CMK) (CDPMEK) (R05634_c), EC 2.7.1.148
   4-(Cytidine 5'-diphospho)-2-C-methyl-D-erythritol + ATP_c → 2-Phospho-4-(cytidine 5'-diphospho)-2-C-methyl-D-erythritol + ADP_c  (cytosol)
   Genes: CDPMEK [AT2G26930]

17. 1-deoxy-D-xylulose 5-phosphate synthase, putative / 1-deoxyxylulose-5-phosphate synthase, putative / DXP-synthase, putative (R05636_c), EC 2.2.1.7
   Pyruvate_c + (2R)-2-Hydroxy-3-(phosphonooxy)-propanal_c → 1-Deoxy-D-xylulose 5-phosphate + CO2_c  (cytosol)
   Genes: DXPS1 [AT3G21500] or CLA1 [AT4G15560] or DXPS3 [AT5G11380]

18. 1-deoxy-D-xylulose 5-phosphate reductoisomerase (DXR) (R05688_c), EC 1.1.1.267
   1-Deoxy-D-xylulose 5-phosphate + NADPH + H+_c → 2-C-Methyl-D-erythritol 4-phosphate + NADP+  (cytosol)
   Genes: DXR [AT5G62790]

19. GcpE protein; nuclear gene for chloroplast product (R05883_c), EC 1.17.4.3
   2-C-Methyl-D-erythritol 2,4-cyclodiphosphate + Protein dithiol → 1-Hydroxy-2-methyl-2-butenyl 4-diphosphate + H2O_c + Protein disulfide  (cytosol)
   Genes: HDS [AT5G60600]

20. LytB family protein (R05884_c), EC 1.17.1.2
   1-Hydroxy-2-methyl-2-butenyl 4-diphosphate + NADPH + H+_c → Isopentenyl diphosphate + NADP+ + H2O_c  (cytosol)
   Genes: HDR [AT4G34350]

21. isopentenyl-diphosphate delta-isomerase II / isopentenyl diphosphate:dimethylallyl diphosphate isomerase II (IPP2) (R01123_c), EC 5.3.3.2
   Isopentenyl diphosphate ⇌ Dimethylallyl diphosphate  (cytosol)
   Genes: IPP2 [AT3G02780] or IPP1 [AT5G16440]

22. geranylgeranyl pyrophosphate synthase, putative / GGPP synthetase, putative / farnesyltranstransferase, putative (R01658_c), EC 2.5.1.29
   Dimethylallyl diphosphate + Isopentenyl diphosphate → Pyrophosphate_c + Geranyl diphosphate  (cytosol)
   Genes: GGPS2 [AT2G23800] or GGPS1 [AT4G36810]

23. geranylgeranyl pyrophosphate synthase, putative / GGPP synthetase, putative / farnesyltranstransferase, putative (R02003_c), EC 2.5.1.29
   Geranyl diphosphate + Isopentenyl diphosphate → Pyrophosphate_c + trans,trans-Farnesyl diphosphate  (cytosol)
   Genes: GGPS2 [AT2G23800] or GGPS1 [AT4G36810]

24. farnesyl-diphosphate farnesyltransferase 1 / squalene synthase 1 (SQS1) (R00702_c), EC 2.5.1.21
   2 trans,trans-Farnesyl diphosphate → Pyrophosphate_c + Presqualene diphosphate + H+_c  (cytosol)
   Genes: SQS1 [AT4G34640] or SQS2 [AT4G34650]

25. 7-dehydrocholesterol reductase / 7-DHC reductase / sterol delta-7-reductase (ST7R) / dwarf5 protein (DWF5) (R01451_c), EC 1.3.1.21
   Cholesta-5,7-dien-3beta-ol + NADH + H+_c → Cholesterol + NAD+  (cytosol)
   Genes: DWF5 [AT1G50430]

26. 3-hydroxy-3-methylglutaryl-CoA reductase 1 / HMG-CoA reductase 1 (HMG1) (R02082_c), EC 1.1.1.34
   (S)-3-Hydroxy-3-methylglutaryl-CoA + 2 NADPH + 2 H+_c → (R)-Mevalonate + CoA_c + 2 NADP+  (cytosol)
   Genes: HMG1 [AT1G76490] or HMG2 [AT2G17370]

27. mevalonate kinase (R02245_c), EC 2.7.1.36
   ATP_c + (R)-Mevalonate → ADP_c + (R)-5-Phosphomevalonate  (cytosol)
   Genes: MK [AT5G27450]

28. GHMP kinase family protein (R03245_c), EC 2.7.4.2
   ATP_c + (R)-5-Phosphomevalonate → ADP_c + (R)-5-Diphosphomevalonate  (cytosol)
   Genes: AT1G31910

29. mevalonate diphosphate decarboxylase (MVD1) (R01121_c), EC 4.1.1.33
   ATP_c + (R)-5-Diphosphomevalonate → ADP_c + Orthophosphate_c + Isopentenyl diphosphate + CO2_c  (cytosol)
   Genes: MVD1 [AT2G38700] or AT3G54250

30. geranylgeranyl pyrophosphate synthase, putative / GGPP synthetase, putative / farnesyltranstransferase, putative (R02061_c), EC 2.5.1.29
   trans,trans-Farnesyl diphosphate + Isopentenyl diphosphate → Pyrophosphate_c + Geranylgeranyl diphosphate  (cytosol)
   Genes: GGPS2 [AT2G23800] or GGPS1 [AT4G36810]

31. geranylgeranyl reductase (R02063_c), EC 1.3.1.-
   Geranylgeranyl diphosphate + 3 H+_c + 3 NADPH → Phytyl diphosphate + 3 NADP+  (cytosol)
   Genes: AT1G74470

32. HPT1 (HOMOGENTISATE PHYTYLTRANSFERASE 1); prenyltransferase  [SP:Q8VWJ1_ARATH] (R07500_c)
   Phytyl diphosphate + Homogentisate → 2-Methyl-6-phytylquinol + Pyrophosphate_c + CO2_c  (cytosol)
   Genes: HPT1 [AT2G18950]

33. VTE1 (VITAMIN E DEFICIENT 1)  [SP:Q0WW11_ARATH TOCC_ARATH] (R07503_c)
   2-Methyl-6-phytylquinol → delta-Tocopherol  (cytosol)
   Genes: VTE1 [AT4G32770]

34. G-TMT (GAMMA-TOCOPHEROL METHYLTRANSFERASE) (R07504_c), EC 2.1.1.95
   delta-Tocopherol + S-Adenosyl-L-methionine → beta-Tocopherol + S-Adenosyl-L-homocysteine  (cytosol)
   Genes: G-TMT [AT1G64970]

35. farnesyl-diphosphate farnesyltransferase 1 / squalene synthase 1 (SQS1) (R02872_c), EC 2.5.1.21
   Presqualene diphosphate + NADPH + H+_c → Pyrophosphate_c + Squalene + NADP+  (cytosol)
   Genes: SQS1 [AT4G34640] or SQS2 [AT4G34650]

36. squalene monooxygenase, putative / squalene epoxidase, putative (R02874_c), EC 1.14.99.7
   Squalene + Oxygen_c + NADPH + H+_c → (S)-2,3-Epoxysqualene + NADP+ + H2O_c  (cytosol)
   Genes: XF1 [AT1G58440] or SQE3 [AT4G37760]

37. lupeol synthase (LUP1) / 2,3-oxidosqualene-triterpenoid cyclase (R03199_c), EC 5.4.99.7
   (S)-2,3-Epoxysqualene → Lanosterol  (cytosol)

38. lupeol synthase, putative / 2,3-oxidosqualene-triterpenoid cyclase, putative (R03200_c), EC 5.4.99.8
   (S)-2,3-Epoxysqualene → Cycloartenol  (cytosol)
   Genes: LUP2 [AT1G78960] or CAS1 [AT2G07050] or LAS1 [AT3G45130] or PEN1 [AT4G15340] or PEN3 [AT5G36150] or MRN1 [AT5G42600]

39. SMT1 (STEROL METHYLTRANSFERASE 1) (R07481_c), EC 2.1.1.41
   Cycloartenol + S-Adenosyl-L-methionine → 24-Methylenecycloartanol + S-Adenosyl-L-homocysteine  (cytosol)
   Genes: SMT1 [AT5G13710]

40. DWF1 (DIMINUTO 1), catalytic (R01457_c), EC 1.3.1.72
   Desmosterol + H+_c + NADPH → Cholesterol + NADP+  (cytosol)
   Genes: DWF1 [AT3G19820]

41. FK (FACKEL); delta14-sterol reductase (R07483_c), EC 1.3.1.70
   4alpha-Methyl-5alpha-ergosta-8,14,24(28)-trien-3beta-ol + NADPH + H+_c → 4alpha-Methylfecosterol + NADP+  (cytosol)
   Genes: FK [AT3G52940]

42. HYD1 (Hydra 1) (R07484_c), EC 5.3.3.5
   4alpha-Methylfecosterol → 24-Methylene lophenol  (cytosol)
   Genes: HYD1 [AT1G20050]

43. DWF1 (DIMINUTO 1); catalytic (R07488_c), EC 1.3.1.72
   Isofucosterol + NADPH + H+_c → Sitosterol + NADP+  (cytosol)
   Genes: DWF1 [AT3G19820]

44. CYP710A3 (cytochrome P450, family 710, subfamily A, polypeptide 3); oxygen binding  [SP:Q9ZV29_ARATH] (R07489_c)
   Sitosterol → Stigmasterol  (cytosol)
   Genes: CYP710A3 [AT2G28850] or CYP710A4 [AT2G28860] or CYP710A2 [AT2G34490] or CYP710A1 [AT2G34500]

45. DWF1 (DIMINUTO 1); catalytic (R07493_c), EC 1.3.1.72
   24-Methylenecholesterol + NADPH + H+_c → Campesterol + NADP+  (cytosol)
   Genes: DWF1 [AT3G19820]

46. DWF1 (DIMINUTO 1); catalytic (R07498_c), EC 1.3.1.72
   Zymosterol + NADPH + H+_c → 5alpha-Cholest-8-en-3beta-ol + NADP+  (cytosol)
   Genes: DWF1 [AT3G19820]

47. DWF1 (DIMINUTO 1); catalytic (R07499_c), EC 1.3.1.72
   14-Demethyllanosterol + NADPH + H+_c → 4,4-Dimethyl-5alpha-cholesta-8-en-3beta-ol + NADP+  (cytosol)
   Genes: DWF1 [AT3G19820]

48. DWF1 (DIMINUTO 1); catalytic (R07507_c), EC 1.3.1.72
   7-Dehydrodesmosterol + NADPH + H+_c → Cholesta-5,7-dien-3beta-ol + NADP+  (cytosol)
   Genes: DWF1 [AT3G19820]

49. SMO2-2 (sterol 4-alpha-methyl-oxidase 2); C-4 methylsterol oxidase (R07509_c), EC 1.14.13.72
   14-Demethyllanosterol + 3 NADPH + 3 H+_c + 3 Oxygen_c → 4alpha-Methylzymosterol-4-carboxylate + 3 NADP+ + 4 H2O_c  (cytosol)
   Genes: SMO2-1 [AT1G07420]

50. STE1 (STEROL 1); C-5 sterol desaturase (R07486_c), EC 1.14.21.6
   delta7-Avenasterol → 5-Dehydroavenasterol  (cytosol)
   Genes: STE1 [AT3G02580]

51. DWF5 (DWARF 5); sterol delta7 reductase (R07487_c), EC 1.3.1.21
   5-Dehydroavenasterol → Isofucosterol  (cytosol)
   Genes: DWF5 [AT1G50430]

52. STE1 (STEROL 1); C-5 sterol desaturase (R07491_c), EC 1.14.21.6
   Episterol → 5-Dehydroepisterol  (cytosol)
   Genes: STE1 [AT3G02580]

53. DWF5 (DWARF 5); sterol delta7 reductase (R07492_c), EC 1.3.1.21
   5-Dehydroepisterol → 24-Methylenecholesterol  (cytosol)
   Genes: DWF5 [AT1G50430]

54. VTE1 (VITAMIN E DEFICIENT 1)  [SP:Q0WW11_ARATH TOCC_ARATH] (R07502_c)
   2,3-Dimethyl-5-phytylquinol → gamma-Tocopherol  (cytosol)
   Genes: VTE1 [AT4G32770]